Xenobiotics metabolism in Escherichia coli 2747800
Subsystem of AGORA2 Escherichia coli 2747800, a genome-scale metabolic model of Escherichia coli 2747800, version 2.01. It holds 36 reactions and 39 genes.

reaction | equation | compartment | EC | gene rule | PMID
2-Aryl-2-methylmalonate carboxy-lyase | 2-Aryl-2-methylmalonate + H+ <-> 2-Arylpropionate + CO2 | cytosol | - | WP_001283499.1 or EC2747800_RS13245 | -
alcophosphamide:NAD+ oxidoreductase | Aldophosphamide + H+ + NADH <-> Alcophosphamide + NAD+ | cytosol | - | WP_001355796.1 or EC2747800_RS08475 or WP_001443420.1 or EC2747800_RS23655 or EC2747800_RS20170 or EC2747800_RS02060 or EC2747800_RS07335 | -
2-carboxybenzaldehyde dehydrogenase | H2O + NAD+ + o-Formylbenzoic acid <-> 2 H+ + NADH + Phthalate | cytosol | - | EC2747800_RS19465 or WP_000799956.1 or WP_001289162.1 | -
Cyclohexylamine:oxygen oxidoreductase (deaminating) | Cyclohexylamine + H2O + O2 -> Cyclohexanone + Hydrogen peroxide + Ammonium | cytosol | - | WP_001094514.1 or EC2747800_RS14255 | -
(1-Hydroxycyclohexan-1-yl)acetyl-CoA cyclohexanone-lyase | (1-Hydroxycyclohexan-1-yl)acetyl-CoA <-> Acetyl-CoA + Cyclohexanone + H+ | cytosol | - | WP_001013499.1 or EC2747800_RS02185 | -
cyclic-imide amidohydrolase (decyclicizing) | H2O + 2,5-Pyrroledione <-> H+ + Maleamate | cytosol | - | WP_001733277.1 | -
cis-3-Chloro-2-propene-1-ol:NAD+ oxidoreductase | cis-3-Chloro-2-propene-1-ol + NAD+ <-> cis-3-Chloroallyl aldehyde + H+ + NADH | cytosol | - | EC2747800_RS07335 or EC2747800_RS20170 or EC2747800_RS02060 or EC2747800_RS23655 or WP_001443420.1 or EC2747800_RS08475 or WP_001355796.1 | -
Cephalosporin-C acetylhdrolase | Cephalosporin C + H2O <-> Acetate + Deacetylcephalosporin C + H+ | cytosol | - | WP_001355828.1 | -
Malonyl-CoA:3,4-dichloroaniline N-malonyltransferase | 3,4-Dichloroaniline + Malonyl-CoA <-> N-(3,4-Dichlorophenyl)-malonamate + CoA | cytosol | - | WP_000187897.1 or EC2747800_RS08395 | -
Dichloromethane chloride-lyase (chloride-hydrolysing) | Dichloromethane + H2O <-> 2 Hydrochloric Acid + formaldehyde | cytosol | - | EC2747800_RS17605 or WP_001733514.1 or EC2747800_RS21000 | -
formaldehyde:NAD+ oxidoreductase (mycothiol-formylating) | formaldehyde + Mycothiol + NAD+ <-> H+ + NADH + S-Formylmycothiol | cytosol | - | WP_000799956.1 or WP_001289162.1 or EC2747800_RS19465 | -
5,6-dihydro-5-fluorouracil amidohydrolase | 5,6-Dihydro-5-fluorouracil + H2O <-> alpha-Fluoro-beta-ureidopropionic acid + H+ | cytosol | - | EC2747800_RS22815 | -
5-deoxy-5-fluorocytidine aminohydrolase | 5-Deoxy-5-fluorocytidine + H2O + H+ <-> 5-Deoxy-5-fluorouridine + Ammonium | cytosol | - | EC2747800_RS03065 | -
N-Formimino-L-aspartate iminohydrolase | H2O + N-Formimino-L-aspartate <-> N-Formyl-L-aspartate + Ammonium | cytosol | - | EC2747800_RS02995 | -
ATP:5-fluorodeoxyuridine 5-phosphotransferase | 5-Fluorodeoxyuridine + ATP <-> 5-Fluorodeoxyuridine monophosphate + ADP | cytosol | - | WP_001712858.1 | -
ATP:5-fluorouridine 5-phosphotransferase | 5-Fluorouridine + ATP <-> 5-Fluorouridine monophosphate + ADP | cytosol | - | WP_000808376.1 or EC2747800_RS15660 | -
5-fluorouridine monophosphate:diphosphate phospho-alpha-D-ribosyl-transferase | 5-Fluorouracil + H+ + 5-Phospho-alpha-D-ribose 1-diphosphate <-> 5-Fluorouridine monophosphate + Diphosphate | cytosol | - | EC2747800_RS12995 or WP_000334220.1 | -
ATP:guanidinoethyyl-methyl-phosphate phosphotransferase | ATP + Guanidinoethyl methyl phosphate <-> ADP + H+ + N-Phosphoguanidinoethyl methyl phosphate | cytosol | - | EC2747800_RS13865 | -
4-Hydroxybenzoylformate carboxy-lyase | 4-Hydroxybenzoylformate + H+ <-> 4-Hydroxybenzaldehyde (iJN746) + CO2 | cytosol | - | EC2747800_RS10340 | -
Trichloroethanol:NAD+ Oxidoreductase | Chloral Hydrate + H+ + NADH -> Trichloroethanol + H2O + NAD+ | cytosol | 1.1.1.1 | EC2747800_RS23655 or EC2747800_RS08475 or WP_001443420.1 or WP_001355796.1 or EC2747800_RS20170 or EC2747800_RS02060 or EC2747800_RS07335 | -
4-Hydroxymethylsalicylaldehyde: NAD+ Oxidoreductase | 2-Hydroxy-4-hydroxymethyl-benzaldehyde + H2O + NAD+ <-> 4-Hydroxymethylsalicylate + 2 H+ + NADH | cytosol | - | EC2747800_RS19465 or WP_000799956.1 or WP_001289162.1 | -
1-Hydroxy-2-naphthaldehyde: NAD+ Oxidoreductase | 1-Hydroxy-2-naphthaldehyde + H2O + NAD+ <-> 1-Hydroxy-2-naphthoate + 2 H+ + NADH | cytosol | - | WP_001289162.1 or WP_000799956.1 or EC2747800_RS19465 | -
2-hydroxy-6-oxocyclohexane-1-carbonyl-CoA hydrolase (decyclizing) | 6-Oxo-2-hydroxycyclohexane-1-carboxyl-CoA + H2O <-> 3-Hydroxypimelyl-CoA + H+ | cytosol | - | EC2747800_RS02200 or EC2747800_RS12235 | -
4-hydroxy-5-phenyltetrahydro-1,3-oxazin-2-one:NAD+ oxidoreductase | 4-Hydroxy-5-phenyltetrahydro-1,3-oxazin-2-one + NAD+ <-> 5-Phenyl-1,3-oxazinane-2,4-dione + H+ + NADH | cytosol | - | EC2747800_RS20170 or EC2747800_RS02060 or EC2747800_RS07335 or EC2747800_RS23655 or WP_001443420.1 or EC2747800_RS08475 or WP_001355796.1 | -
3-Isopropylbut-3-enoyl-CoA thioesterase | 3-Isopropylbut-3-enoyl-CoA + H2O <-> 3-Isopropylbut-3-enoic acid + CoA + 2 H+ | cytosol | - | EC2747800_RS12235 or EC2747800_RS02200 | -
2-Ketocyclohexane-1-carboxyl-CoA Hydrolase | 2-Oxocyclohexane-1-carbonyl-CoA + H2O <-> 2 H+ + Pimeloyl-CoA | cytosol | - | EC2747800_RS02200 or EC2747800_RS12235 | -
ATP:5-methyldeoxycytidine-5-phosphate phosphotransferase | ATP + Deoxy-5-methylcytidylate <-> 5-Methyldeoxycytidine diphosphate + ADP | cytosol | - | WP_000224573.1 | -
3-Methylsalicylaldehyde: NAD+ Oxidoreductase | H2O + 2-Hydroxy-3-methylbenzaldehyde + NAD+ <-> 3-Methylsalicylate + 2 H+ + NADH | cytosol | - | EC2747800_RS19465 or WP_001289162.1 or WP_000799956.1 | -
1-Naphthaldehyde: NAD+ Oxidoreductase | 1-Naphthaldehyde + H2O + NAD+ <-> alpha-Naphthoic acid + 2 H+ + NADH | cytosol | - | WP_000799956.1 or WP_001289162.1 or EC2747800_RS19465 | -
2-Naphthaldehyde: NAD+ Oxidoreductase | 2-Naphthaldehyde + H2O + NAD+ <-> beta-Naphthoic acid + 2 H+ + NADH | cytosol | - | WP_001289162.1 or WP_000799956.1 or EC2747800_RS19465 | -
Penicillin hydrolase | H2O + Penicillin <-> H+ + Penicilloic acid | cytosol | - | EC2747800_RS22815 | -
Penicillin G Hydrolase | H2O + Penicillin G -> Benzylpenicilloic acid + H+ | cytosol | - | EC2747800_RS22815 | -
2-phenyl-1,3-propanediol monocarbamate:NAD+ oxidoreductase | 2-Phenyl-1,3-propanediol monocarbamate + NAD+ <-> 3-Carbamoyl-2-phenylpropionaldehyde + H+ + NADH | cytosol | - | EC2747800_RS08475 or WP_001443420.1 or WP_001355796.1 or EC2747800_RS23655 or EC2747800_RS20170 or EC2747800_RS07335 or EC2747800_RS02060 | -
trans-3-Chloro-2-propene-1-ol:NAD+ oxidoreductase | NAD+ + trans-3-Chloro-2-propene-1-ol <-> H+ + NADH + trans-3-Chloroallyl aldehyde | cytosol | - | EC2747800_RS02060 or EC2747800_RS20170 or EC2747800_RS07335 or WP_001355796.1 or EC2747800_RS08475 or WP_001443420.1 or EC2747800_RS23655 | -
6-thioinosine 5-monophosphate:NAD+ oxidoreductase | 6-Thioinosine 5-monophosphate + H2O + NAD+ <-> 6-Thioxanthine 5-monophosphate + H+ + NADH | cytosol | - | WP_001299507.1 | -
ATP:viomycin O-phosphotransferase | ATP + Viomycin <-> ADP + H+ + O-Phosphoviomycin | cytosol | - | WP_000002907.1 or EC2747800_RS22250 | -

Genes: WP_001283499.1, EC2747800_RS13245, WP_001355796.1, EC2747800_RS08475, WP_001443420.1, EC2747800_RS23655, EC2747800_RS20170, EC2747800_RS02060, EC2747800_RS07335, EC2747800_RS19465, WP_000799956.1, WP_001289162.1, WP_001094514.1, EC2747800_RS14255, WP_001733277.1, WP_001355828.1, WP_000187897.1, EC2747800_RS08395, EC2747800_RS17605, WP_001733514.1, EC2747800_RS21000, EC2747800_RS22815, EC2747800_RS03065, EC2747800_RS02995, WP_001712858.1, WP_000808376.1, EC2747800_RS15660, EC2747800_RS12995, WP_000334220.1, EC2747800_RS13865, EC2747800_RS10340, WP_001013499.1, EC2747800_RS02185, EC2747800_RS02200, EC2747800_RS12235, WP_000224573.1, WP_001299507.1, WP_000002907.1, EC2747800_RS22250